Phenylalanine, tyrosine and tryptophan biosynthesis in Streptococcus vestibularis
Subsystem of 1343.0 (lanl/friendlyNets), a genome-scale metabolic model of Streptococcus vestibularis. It holds 21 reactions and 18 genes.
The model file names no subsystems; reactions are grouped by the subsystem or pathway that their identifiers have in BiGG, VMH, KEGG or MetaCyc, so a group may be only a fragment of its pathway.

reaction | equation | compartment | EC | gene rule | PMID
ATP:shikimate 3-phosphotransferase | Shikimate + ATP -> 3-phosphoshikimate + ADP + H+ | cytosol | 2.7.1.71 | VED87446.1 | -
Phosphoenolpyruvate:3-phosphoshikimate 5-O-(1-carboxyvinyl)-transferase | Phosphoenolpyruvate + 3-phosphoshikimate <-> Phosphate + 5-O--1-Carboxyvinyl-3-phosphoshikimate | cytosol | 2.5.1.19 | VED87444.1 | -
5-O-(1-Carboxyvinyl)-3-phosphoshikimate phosphate-lyase (chorismate-forming) | 5-O--1-Carboxyvinyl-3-phosphoshikimate -> Phosphate + Chorismate | cytosol | 4.2.3.5 | VED87436.1 | -
Chorismate pyruvate-lyase (amino-accepting) | Chorismate + L-Glutamine -> Anthranilate + Pyruvate + L-Glutamate + H+ | cytosol | 4.1.3.27 | VED89151.1 and VED89149.1 | -
N-(5-Phospho-D-ribosyl)anthranilate:pyrophosphate phosphoribosyl-transferase | Anthranilate + PRPP -> PPi + H+ + N-5-phosphoribosyl-anthranilate | cytosol | 2.4.2.18 | VED89147.1 | -
N-(5-Phospho-beta-D-ribosyl)anthranilate ketol-isomerase | N-5-phosphoribosyl-anthranilate <-> 1-(2-carboxyphenylamino)-1-deoxyribulose 5-phosphate | cytosol | 5.3.1.24 | VED89143.1 | -
1-(2-Carboxyphenylamino)-1-deoxy-D-ribulose-5-phosphate carboxy-lyase(cyclizing) | H+ + 1-(2-carboxyphenylamino)-1-deoxyribulose 5-phosphate -> H2O + CO2 + Indoleglycerol phosphate | cytosol | 4.1.1.48 | VED89145.1 | -
(1S,2R)-1-C-(indol-3-yl)glycerol 3-phosphate D-glyceraldehyde-3-phosphate-lyase | Indoleglycerol phosphate <-> Glyceraldehyde3-phosphate + indol | cytosol | 4.1.2.8, 4.2.1.20 | VED89141.1 and VED89139.1 | -
L-serine hydro-lyase (adding indole; L-tryptophan-forming) | L-Serine + indol -> L-Tryptophan + H2O | cytosol | 4.2.1.122, 4.2.1.20 | VED89141.1 and VED89139.1 | -
Chorismate pyruvatemutase | Chorismate -> Prephenate | cytosol | 5.4.99.5 | VED88253.1 or VED87448.1 | -
Prephenate:NAD+ oxidoreductase(decarboxylating) | NAD + Prephenate -> NADH + p-hydroxyphenylpyruvate + CO2 | cytosol | 1.3.1.12 | VED87444.1 or VED87438.1 | -
Prephenate:NADP+ oxidoreductase(decarboxylating) | NADP + Prephenate -> NADPH + CO2 + p-hydroxyphenylpyruvate | cytosol | 1.3.1.13 | VED87438.1 | -
prephenate hydro-lyase (decarboxylating; phenylpyruvate-forming) | H+ + Prephenate -> Phenylpyruvate + H2O + CO2 | cytosol | 4.2.1.51, 4.2.1.91 | VED88253.1 or VED87448.1 | -
chorismate pyruvate-lyase (amino-accepting; anthranilate-forming) | NH3 + Chorismate -> H2O + Pyruvate + H+ + Anthranilate | cytosol | 4.1.3.27 | VED89151.1 and VED89149.1 | -
Shikimate:NADP+ 3-oxidoreductase | NADP + Shikimate <-> 3-Dehydroshikimate + NADPH + H+ | cytosol | 1.1.1.25, 1.1.1.282 | VED87432.1 | -
shikimate:NAD+ 3-oxidoreductase | NAD + Shikimate <-> NADH + H+ + 3-Dehydroshikimate | cytosol | 1.1.1.-, 1.1.1.282 | VED87432.1 | -
L-quinate:NAD+ 3-oxidoreductase | Quinate + NAD <-> NADH + H+ + 5-Dehydroquinate | cytosol | 1.1.1.24, 1.1.1.282 | VED87432.1 | -
3-Dehydroquinate hydro-lyase | 5-Dehydroquinate -> H2O + 3-Dehydroshikimate | cytosol | 4.2.1.10 | VED87430.1 | -
L-quinate:NADP+ 3-oxidoreductase | NADP + Quinate <-> NADPH + H+ + 5-Dehydroquinate | cytosol | 1.1.1.282 | VED87432.1 | -
Phosphoenolpyruvate:D-erythrose-4-phosphate C-(1-carboxyvinyl)transferase (phosphate hydrolysing, 2-carboxy-2-oxoethyl-forming) | H2O + Phosphoenolpyruvate + D-Erythrose4-phosphate -> Phosphate + DAHP | cytosol | 2.5.1.54, 4.1.2.15 | VED89393.1 or VED89395.1 | -
2-Dehydro-3-deoxy-D-arabino-heptonate 7-phosphate phosphate-lyase (cyclyzing) | DAHP -> 5-Dehydroquinate + Phosphate | cytosol | 4.2.3.4 | VED87434.1 | -

Genes: VED89141.1, VED89139.1, VED87446.1, VED87444.1, VED87438.1, VED87434.1, VED89151.1, VED89149.1, VED88253.1, VED87448.1, VED87432.1, VED87436.1, VED89143.1, VED89147.1, VED87430.1, VED89393.1, VED89395.1, VED89145.1